Cardiolipin Biosynthesis CL(8:0/15:0/i-16:0/20:0) (PW233622)

Organism: Homo sapiens
Category: Metabolic

Summary
Cardiolipin (CL) is an important component of the inner mitochondrial membrane where it constitutes about 20% of the total lipid composition. It is essential for the optimal function of numerous enzymes that are involved in mitochondrial energy metabolism (Wikipedia). Cardiolipin biosynthesis occurs mainly in the mitochondria, but there also exists an alternative synthesis route for CDP-diacylglycerol that takes place in the endoplasmic reticulum. This second route may supplement this pathway. All membrane-localized enzymes are coloured dark green in the image. First, dihydroxyacetone phosphate (or glycerone phosphate) from glycolysis is used by the cytosolic enzyme glycerol-3-phosphate dehydrogenase [NAD(+)] to synthesize sn-glycerol 3-phosphate. Second, the mitochondrial outer membrane enzyme glycerol-3-phosphate acyltransferase esterifies an acyl-group to the sn-1 position of sn-glycerol 3-phosphate to form 1-acyl-sn-glycerol 3-phosphate (lysophosphatidic acid or LPA). Third, the enzyme 1-acyl-sn-glycerol-3-phosphate acyltransferase converts LPA into phosphatidic acid (PA or 1,2-diacyl-sn-glycerol 3-phosphate) by esterifying an acyl-group to the sn-2 position of the glycerol backbone. PA is then transferred to the inner mitochondrial membrane to continue cardiolipin synthesis. Fourth, magnesium-dependent phosphatidate cytidylyltransferase catalyzes the conversion of PA into CDP-diacylglycerol. Fifth, CDP-diacylglycerol--glycerol-3-phosphate 3-phosphatidyltransferase synthesizes phosphatidylglycerophosphate (PGP). Sixth, phosphatidylglycerophosphatase and protein-tyrosine phosphatase dephosphorylates PGP to form phosphatidylglycerol (PG). Last, cardiolipin synthase catalyzes the synthesis of cardiolipin by transferring a phosphatidyl group from a second CDP-diacylglycerol to PG. It requires a divalent metal cation cofactor.

Reactions among these elements
1. Dihydroxyacetone phosphate + NADH => Glycerol 3-phosphate + NAD; enzyme: Glycerol-3-phosphate dehydrogenase [NAD(+)], cytoplasmic (GPD1)
2. Octanoyl-CoA + Glycerol 3-phosphate => Coenzyme A + LysoPA(8:0/0:0); enzyme: Glycerol-3-phosphate acyltransferase (GPAM)
3. LysoPA(8:0/0:0) + Pentadecanoyl-CoA => Coenzyme A + PA(8:0/15:0); enzyme: 1-Acyl-sn-glycerol-3-phosphate acyltransferase epsilon

Proteins
Glycerol-3-phosphate dehydrogenase [NAD(+)], cytoplasmic (GPD1, P21695); 1-Acyl-sn-glycerol-3-phosphate acyltransferase epsilon (AGPAT5, Q9NUQ2); Phosphatidate cytidylyltransferase 2 (CDS2, O95674); CDP-diacylglycerol--glycerol-3-phosphate 3-phosphatidyltransferase, mitochondrial (PGS1, Q32NB8); Phosphatidylglycerophosphatase and protein-tyrosine phosphatase 1 (PTPMT1, Q8WUK0); Cardiolipin synthase (CRLS1, Q9UJA2); Glycerol-3-phosphate acyltransferase

Genes in the diagram
GPAM

Metabolites
Coenzyme A; Cytidine monophosphate; Cytidine triphosphate; Dihydroxyacetone phosphate; Glycerol 3-phosphate; Hydrogen Ion; LysoPA(8:0/0:0); NAD; NADH; Octanoyl-CoA; PA(8:0/15:0); Pentadecanoyl-CoA; PG(16:0/16:0); Phosphate; Pyrophosphate; Water

References
PMID 16678169, PMID 21173190, PMID 22409430, PMID 16460752